One subsystem of EMBL GEMs Mycoplasma bovoculi M165 69, a genome-scale metabolic model of Mycoplasma bovoculi M165 69: 5 reactions and 1 gene.
The model file names no subsystems; reactions are grouped by the subsystem or pathway that their identifiers have in BiGG, VMH, KEGG or MetaCyc, so a group may be only a fragment of its pathway.

1. Folate reductase, EC 1.5.1.3
   NADPH + Folate → 7,8-Dihydrofolate + NADP+  (cytosol)

2. Formate-tetrahydrofolate ligase, EC 6.3.4.3
   ATP + Formate + 5,6,7,8-Tetrahydrofolate → 10-Formyltetrahydrofolate + ADP + Phosphate  (cytosol)

3. Glycolaldehyde dehydrogenase, EC 1.2.1.21
   Glycolaldehyde + H2O + NAD+ → Glycolate + 2 H+ + NADH  (cytosol)

4. Aminomethyltransferase, EC 2.1.2.10
   5-Formyltetrahydrofolate + H+ → H2O + 5,10-Methenyltetrahydrofolate  (cytosol)

5. Tetrahydrofolate aminomethyltransferase, EC 2.1.2.10
   H2O + 5,10-Methenyltetrahydrofolate → 5-Formyltetrahydrofolate + H+  (cytosol)
   Genes: WP_022934715.1

Subsystem: Folate Metabolism